# Cardiolipin Biosynthesis CL(i-14:0/15:0/i-15:0/i-17:0) (PW317962)

Organism: Mus musculus
Category: Metabolic
Propagated by homology from PW234912

## Summary
Cardiolipin (CL) is an important component of the inner mitochondrial membrane where it constitutes about 20% of the total lipid composition. It is essential for the optimal function of numerous enzymes that are involved in mitochondrial energy metabolism (Wikipedia). Cardiolipin biosynthesis occurs mainly in the mitochondria, but there also exists an alternative synthesis route for CDP-diacylglycerol that takes place in the endoplasmic reticulum. This second route may supplement this pathway. All membrane-localized enzymes are coloured dark green in the image. First, dihydroxyacetone phosphate (or glycerone phosphate) from glycolysis is used by the cytosolic enzyme glycerol-3-phosphate dehydrogenase [NAD(+)] to synthesize sn-glycerol 3-phosphate. Second, the mitochondrial outer membrane enzyme glycerol-3-phosphate acyltransferase esterifies an acyl-group to the sn-1 position of sn-glycerol 3-phosphate to form 1-acyl-sn-glycerol 3-phosphate (lysophosphatidic acid or LPA). Third, the enzyme 1-acyl-sn-glycerol-3-phosphate acyltransferase converts LPA into phosphatidic acid (PA or 1,2-diacyl-sn-glycerol 3-phosphate) by esterifying an acyl-group to the sn-2 position of the glycerol backbone. PA is then transferred to the inner mitochondrial membrane to continue cardiolipin synthesis. Fourth, magnesium-dependent phosphatidate cytidylyltransferase catalyzes the conversion of PA into CDP-diacylglycerol. Fifth, CDP-diacylglycerol--glycerol-3-phosphate 3-phosphatidyltransferase synthesizes phosphatidylglycerophosphate (PGP). Sixth, phosphatidylglycerophosphatase and protein-tyrosine phosphatase dephosphorylates PGP to form phosphatidylglycerol (PG). Last, cardiolipin synthase catalyzes the synthesis of cardiolipin by transferring a phosphatidyl group from a second CDP-diacylglycerol to PG. It requires a divalent metal cation cofactor.

## Proteins
Glycerol-3-phosphate dehydrogenase [NAD(+)], cytoplasmic (Gpd1, P13707); Glycerol-3-phosphate dehydrogenase [NAD(+)], cytoplasmic (Gpd1, Q5DTS5); 1-Acyl-sn-glycerol-3-phosphate acyltransferase epsilon (Agpat5, Q9D1E8); 1-acyl-sn-glycerol-3-phosphate acyltransferase epsilon (Agpat5, Q8CGN6); Phosphatidate cytidylyltransferase 2 (Cds2, Q99L43); Phosphatidate cytidylyltransferase 2 (Cds2, Q6NSU1); CDP-diacylglycerol--glycerol-3-phosphate 3-phosphatidyltransferase, mitochondrial (Pgs1, Q8BHF7); CDP-diacylglycerol--glycerol-3-phosphate 3-phosphatidyltransferase, mitochondrial (Pgs1, Q8R4R7); Phosphatidylglycerophosphatase and protein-tyrosine phosphatase 1 (Ptpmt1, Q66GT5); Phosphatidylglycerophosphatase and protein-tyrosine phosphatase 1 (Ptpmt1, Q9D622); Glycerol-3-phosphate acyltransferase; Cardiolipin synthase

## Genes in the diagram
Gpam, Crls1

## Metabolites
CDP-DG(i-15:0/i-17:0); Coenzyme A; Cytidine monophosphate; Cytidine triphosphate; Dihydroxyacetone phosphate; Glycerol 3-phosphate; Hydrogen Ion; Isotetradecanoyl-CoA; LysoPA(i-14:0/0:0); NAD; NADH; Pentadecanoyl-CoA; PG(16:0/16:0); Phosphate; Pyrophosphate; Water

## Reactions among these elements
1. Dihydroxyacetone phosphate + NADH => Glycerol 3-phosphate + NAD; catalysed by Glycerol-3-phosphate dehydrogenase [NAD(+)], cytoplasmic (Gpd1)
2. Isotetradecanoyl-CoA + Glycerol 3-phosphate => Coenzyme A + LysoPA(i-14:0/0:0); catalysed by Glycerol-3-phosphate acyltransferase